Penicillin and cephalosporin biosynthesis in Spirosoma linguale (strain ATCC 33905 / DSM 74 / LMG 10896)
Subsystem of Path2Models BMID000000141230, a genome-scale metabolic model of Spirosoma linguale (strain ATCC 33905 / DSM 74 / LMG 10896). It holds 2 reactions and 3 genes.
The model assigns no subsystems; reactions are grouped by the KEGG pathway of their KEGG reaction, so a group may be only a fragment of its pathway. Arrows are two-way because the pipeline did not curate directions.

1. Penicillin amidohydrolase, EC 3.5.1.11
   H2O + penicillin ⇌ 6-aminopenicillanic acid zwitterion + fatty acid anion  (intracellular)
   Genes: Slin_0038

2. Penicillin hydrolase, EC 3.5.2.6
   H2O + penicillin ⇌ penicilloic acid  (intracellular)
   Genes: Slin_3261 or Slin_3334

Genes: Slin_0038, Slin_3261, Slin_3334